One subsystem of bin24.fa_assembly.RAST.mdl (vicru93/Community-scale-metabolic-modelling-in-AD), a genome-scale metabolic model of an organism or community that the file does not name: 13 reactions.
The model file names no subsystems; reactions are grouped by the subsystem or pathway that their identifiers have in BiGG, VMH, KEGG or MetaCyc, so a group may be only a fragment of its pathway.

1. 5-aminolevulinate hydro-lyase (adding 5-aminolevulinate and cyclizing; porphobilinogen-forming), EC 4.2.1.24
   2 5-Aminolevulinate => 2 H2O + H+ + Porphobilinogen  (cytosol)
   Rhea 24067; KEGG R00036; MetaNetX MNXR103095

2. porphobilinogen:(4-[2-carboxyethyl]-3-[carboxymethyl]pyrrol-2-yl)methyltransferase (hydrolysing), EC 2.5.1.61, 4.3.1.8
   4 Porphobilinogen + H2O => Hydroxymethylbilane + 4 NH3  (cytosol)
   Rhea 13186, 13188; KEGG R00084; MetaNetX MNXR100658

3. Hydroxymethylbilane hydro-lyase(cyclizing), EC 4.2.1.75
   Hydroxymethylbilane => UroporphyrinogenIII + H2O  (cytosol)
   Rhea 18968; KEGG R03165; MetaNetX MNXR105139

4. S-Adenosyl-L-methionine:uroporphyrin-III C-methyltransferase, EC 2.1.1.107
   2 S-Adenosyl-L-methionine + UroporphyrinogenIII => 2 S-Adenosyl-homocysteine + H+ + Precorrin 2  (cytosol)
   Rhea 32460, 32462; KEGG R03194; MetaNetX MNXR105137

5. Uroporphyrinogen-III carboxy-lyase, EC 4.1.1.37
   4 H+ + UroporphyrinogenIII => 4 CO2 + CoproporphyrinogenIII  (cytosol)
   Rhea 19866, 19868; KEGG R03197; MetaNetX MNXR105140

6. coproporphyrinogen-III:S-adenosyl-L-methionine oxidoreductase(decarboxylating), EC 1.3.99.22, 1.3.98.3
   CoproporphyrinogenIII + 2 S-Adenosyl-L-methionine => 2 CO2 + 2 L-Methionine + ProtoporphyrinogenIX + 2 5'-Deoxyadenosine  (cytosol)
   Rhea 15428, 15426; KEGG R06895; MetaNetX MNXR96881

7. ATP:cobinamide Cobeta-adenosyltransferase, EC 2.5.1.17
   ATP + H+ + Cobinamide => Triphosphate + Adenosyl cobinamide  (cytosol)
   Rhea 14728; KEGG R07268; MetaNetX MNXR110951, MNXR134792

8. Adenosyl cobinamide kinase, EC 2.7.1.156
   Adenosyl cobinamide + ATP => Adenosyl cobinamide phosphate + ADP + H+  (cytosol)
   Rhea 15770, 15772; KEGG R05221; MetaNetX MNXR95465

9. Adenosyl cobinamide phosphate guanyltransferase, EC 2.7.7.62
   GTP + Adenosyl cobinamide phosphate => Adenosylcobinamide-GDP + PPi + H+  (cytosol)
   Rhea 22715; KEGG R05222; MetaNetX MNXR95216

10. Adenosylcobalamin 5'-phosphate synthase, EC 2.7.8.26
   alpha-Ribazole + Adenosylcobinamide-GDP => H+ + GMP + Calomide  (cytosol)
   Rhea 16052; KEGG R05223; MetaNetX MNXR125857

11. Nicotinate-nucleotide:dimethylbenzimidazole phospho-D-ribosyltransferase, EC 2.4.2.21
   Nicotinate ribonucleotide + Dimethylbenzimidazole => Niacin + H+ + alpha-Ribazole 5'-phosphate  (cytosol)
   Rhea 11199, 11197; KEGG R04148; MetaNetX MNXR101979, MNXR139254

12. alpha-ribazole 5-phosphate phosphatase, EC 3.1.3.73
   alpha-Ribazole 5'-phosphate + H2O => alpha-Ribazole + Phosphate  (cytosol)
   Rhea 30370, 24459; KEGG R04594; MetaNetX MNXR104116

13. protoheme ferro-lyase (protoporphyrin-forming), EC 4.99.1.1
   Protoporphyrin + Fe2+ => Heme + 2 H+  (cytosol)
   Rhea 22587, 22586; KEGG R00310; MetaNetX MNXR99471, MNXR138966

Subsystem: Porphyrin and chlorophyll metabolism